One subsystem of 82135.84 (emmamglass/bacterialvaginosis_interactions), a genome-scale metabolic model of Fannyhessea vaginae: 3 reactions and 3 genes.
The model file names no subsystems; reactions are grouped by the subsystem or pathway that their identifiers have in BiGG, VMH, KEGG or MetaCyc, so a group may be only a fragment of its pathway.
Gene identifiers with a prefix, such as cbac:JI75_06690, appear to be sequence matches in KEGG and can belong to other species.

1. 3-aminopropanal:NAD+ oxidoreductase, EC 1.2.1.-, 1.2.1.19, 1.2.1.3
   3-Aminopropanal + H2O + NAD ⇌ NADH + 2 H+ + beta-Alanine  (cytosol)
   Genes: cbac:JI75_06690

2. Pantoate:Beta-Alanine Ligase (Amp-Forming), EC 6.3.2.1
   beta-Alanine + Pantoate + ATP → PAN + PPi + AMP + 2 H+  (cytosol)
   Genes: pcat:Pcatena_09600 or ols:Olsu_0916

3. L-Alanine:3-oxopropanoate aminotransferase, EC 2.6.1.18
   3-Oxopropanoate + L-Alanine ⇌ Pyruvate + beta-Alanine  (cytosol)

Subsystem: beta-Alanine metabolism